One subsystem of AGORA2 Escherichia coli DEC6A, a genome-scale metabolic model of Escherichia coli DEC6A, version 2.01: 22 reactions and 18 genes.

reaction | equation | compartment | EC | gene rule | PMID
S-Adenosyl-L-methionine:zymosterol C-methyltransferase | S-Adenosyl-L-methionine + zymosterol ⇌ S-Adenosyl-L-homocysteine + Fecosterol + H+ | cytosol | - | ECDEC6A_RS09730 or WP_000816232.1 | -
S-Adenosyl-L-methionine: Cycloartenol Methyltransferase | S-Adenosyl-L-methionine + Cycloartenol ⇌ 24-Methylenecycloartanol + S-Adenosyl-L-homocysteine + H+ | cytosol | - | WP_000816232.1 or ECDEC6A_RS09730 | -
S-Adenosyl-L-methionine:cytochrome-c-L-lysine N6-methyltransferase | Protein N6,N6-dimethyl-L-lysine + S-Adenosyl-L-methionine ⇌ Protein N6,N6,N6-trimethyl-L-lysine + S-Adenosyl-L-homocysteine | cytosol | - | ECDEC6A_RS12430 | -
S-Adenosyl-L-methionine:calmodulin-L-lysine N6-methyltransferase | S-Adenosyl-L-methionine + Calmodulin L-lysine ⇌ S-Adenosyl-L-homocysteine + Calmodulin N6-methyl-L-lysine + H+ | cytosol | - | ECDEC6A_RS12430 | -
S-adenosyl-L-methionine:16-methoxy-2,3-dihydro-3-hydroxytabersonine N-methyltransferase | 16-Methoxy-2,3-dihydro-3-hydroxytabersonine + S-Adenosyl-L-methionine ⇌ S-Adenosyl-L-homocysteine + Deacetoxyvindoline + H+ | cytosol | - | ECDEC6A_RS23825 or WP_000805497.1 | -
hydroxycinnamoyl-CoA:anthocyanidin 3,5-diglucoside 5-O-glucoside-6-O-hydroxycinnamoyltransferase | Caffeoyl-CoA + Pelargonidin 3,5-di-beta-D-glucoside ⇌ CoA + H+ + Pelargonidin 3-glucoside 5-caffeoylglucoside | cytosol | - | ECDEC6A_RS04895 | -
hydroxycinnamoyl-CoA:anthocyanidin 3,5-diglucoside 5-O-glucoside-6-O-hydroxycinnamoyltransferase | Caffeoyl-CoA + Delphinidin 3,5-diglucoside ⇌ CoA + Delphinidin 3-glucoside 5-caffoyl-glucoside + H+ | cytosol | - | ECDEC6A_RS04895 | -
hydroxycinnamoyl-CoA:anthocyanidin 3,5-diglucoside 5-O-glucoside-6-O-hydroxycinnamoyltransferase | 4-coumaroyl-CoA(4-) + Pelargonidin 3,5-di-beta-D-glucoside ⇌ Pelargonidin 3-O-beta-D-glucoside 5-O-(6-coumaroyl-beta-D-glucoside) + CoA | cytosol | - | ECDEC6A_RS04895 | -
hydroxycinnamoyl-CoA:anthocyanidin 3,5-diglucoside 5-O-glucoside-6-O-hydroxycinnamoyltransferase | 4-coumaroyl-CoA(4-) + Delphinidin 3,5-diglucoside ⇌ Delphinidin 3-O-beta-D-glucoside 5-O-(6-coumaroyl-beta-D-glucoside) + CoA | cytosol | - | ECDEC6A_RS04895 | -
hydroxycinnamoyl-CoA:anthocyanidin 3,5-diglucoside 5-O-glucoside-6-O-hydroxycinnamoyltransferase | Caffeoyl-CoA + Cyanin ⇌ Cyanidin 3-glucoside 5-caffeoylglucoside + CoA + H+ | cytosol | - | ECDEC6A_RS04895 | -
hydroxycinnamoyl-CoA:anthocyanidin 3,5-diglucoside 5-O-glucoside-6-O-hydroxycinnamoyltransferase | 4-coumaroyl-CoA(4-) + Cyanin ⇌ Cyanidin 3-O-beta-D-glucoside 5-O-(6-coumaroyl-beta-D-glucoside) + CoA | cytosol | - | ECDEC6A_RS04895 | -
Kievitone-hydrate hydro-lyase | Kievitone hydrate ⇌ H2O + Kievitone | cytosol | - | ECDEC6A_RS17625 | -
4-Methylumbelliferyl-acetate acylhydrolase | 4-Methylumbelliferyl acetate + H2O ⇌ Acetate + H+ + Hymecromone | cytosol | - | ECDEC6A_RS21575 or WP_000801813.1 | -
Malonyl-CoA:anthranilate N-malonyltransferase | anthranilate + Malonyl-CoA ⇌ CoA + N-Malonylanthranilate | cytosol | - | ECDEC6A_RS23675 or WP_001186650.1 | -
(R)-mandelate:NAD+ 2-oxidoreductase | NAD+ + (R)-Mandelate ⇌ Benzoylformate + H+ + NADH | cytosol | - | WP_000799956.1 or ECDEC6A_RS06315 | -
quercetin:oxygen 2,3-oxidoreductase (decyclizing) | O2 + Quercetin ⇌ 2-Protocatechoylphloroglucinolcarboxylate + carbon monoxide | cytosol | - | WP_000639811.1 | -
(R)-(+)-Citronellal:NAD+ Oxidoreductase | H2O + NAD+ + (R)-(+)-Citronellal ⇌ Citronellate + 2 H+ + NADH | cytosol | - | WP_000799956.1 or ECDEC6A_RS06315 | -
(S)-(-)-Citronellal:NAD+ Oxidoreductase | H2O + NAD+ + (S)-3,7-Dimethyloct-6-enal ⇌ Citronellate + 2 H+ + NADH | cytosol | - | ECDEC6A_RS06315 or WP_000799956.1 | -
thiomorpholine-3-carboxylate:NADP+ 5,6-oxidoreductase | NADP+ + Thiomorpholine 3-carboxylate ⇌ 3,4-Dehydrothiomorpholine-3-carboxylate + H+ + NADPH | cytosol | - | ECDEC6A_RS19510 or WP_001028083.1 | -
thiomorpholine-3-carboxylate:NAD+ 5,6-oxidoreductase | NAD+ + Thiomorpholine 3-carboxylate ⇌ 3,4-Dehydrothiomorpholine-3-carboxylate + H+ + NADH | cytosol | - | WP_001028083.1 or ECDEC6A_RS19510 | -
violaxanthin-neoxanthin isomerase (epoxide-opening) | Violaxanthin ⇌ Neoxanthin | cytosol | - | ECDEC6A_RS01730 or ECDEC6A_RS20410 | -
violaxanthin-neoxanthin isomerase (epoxide-opening) | 9-cis-Neoxanthin ⇌ 9-cis-Violaxanthin | cytosol | - | ECDEC6A_RS20410 or ECDEC6A_RS01730 | -

Genes: ECDEC6A_RS09730, WP_000816232.1, ECDEC6A_RS12430, ECDEC6A_RS04895, ECDEC6A_RS17625, ECDEC6A_RS21575, WP_000801813.1, ECDEC6A_RS23675, WP_001186650.1, ECDEC6A_RS23825, WP_000805497.1, WP_000799956.1, ECDEC6A_RS06315, WP_000639811.1, ECDEC6A_RS19510, WP_001028083.1, ECDEC6A_RS01730, ECDEC6A_RS20410

Subsystem: Flavonoid, isoflavonoid, and polyphenol metabolism